KBase model GCF_000011445.1: Glycolysis / Gluconeogenesis
Organism: Mycoplasma mycoides subsp. mycoides SC str. PG1
14 reactions and 12 genes.
The model file names no subsystems; reactions are grouped by the subsystem or pathway that their identifiers have in BiGG, VMH, KEGG or MetaCyc, so a group may be only a fragment of its pathway.

1. D-Glyceraldehyde-3-phosphate:NAD+ oxidoreductase(phosphorylating) (rxn00781_c0), EC 1.2.1.12, 1.2.1.59
   NAD + Phosphate + Glyceraldehyde3-phosphate <=> NADH + H+ + 1,3-Bisphospho-D-glycerate  (cytosol)
   Genes: MSC_0679

2. ATP:3-phospho-D-glycerate 1-phosphotransferase (rxn01100_c0), EC 2.7.2.3
   ATP + 3-Phosphoglycerate <=> ADP + 1,3-Bisphospho-D-glycerate  (cytosol)
   Genes: MSC_0678

3. (S)-Lactate:NAD+ oxidoreductase (rxn00499_c0), EC 1.1.1.27
   NAD + L-Lactate <=> NADH + Pyruvate + H+  (cytosol)
   Genes: MSC_0532

4. ATP:pyruvate 2-O-phosphotransferase (rxn00148_c0), EC 2.7.1.40
   ATP + Pyruvate <=> ADP + Phosphoenolpyruvate + H+  (cytosol)
   Genes: MSC_0261

5. 2-phospho-D-glycerate hydro-lyase (phosphoenolpyruvate-forming) (rxn00459_c0), EC 4.2.1.11
   2-Phospho-D-glycerate <=> H2O + Phosphoenolpyruvate  (cytosol)
   Genes: MSC_0253

6. pyruvate:thiamin diphosphate acetaldehydetransferase (decarboxylating) (rxn00011_c0), EC 1.2.4.1, 2.2.1.6, 4.1.1.1
   Pyruvate + TPP + H+ => CO2 + 2-Hydroxyethyl-ThPP  (cytosol)
   Genes: MSC_0265 and MSC_0266

7. 2-(alpha-Hydroxyethyl)thiamine diphosphate:lipoamide (rxn02342_c0), EC 1.2.4.1
   Lipoamide + 2-Hydroxyethyl-ThPP <=> TPP + S-Acetyldihydrolipoamide  (cytosol)
   Genes: MSC_0265 and MSC_0266

8. acetyl-CoA:enzyme N6-(dihydrolipoyl)lysine S-acetyltransferase (rxn01871_c0), EC 2.3.1.12
   Acetyl-CoA + Dihydrolipoamide <=> CoA + S-Acetyldihydrolipoamide  (cytosol)
   Genes: MSC_0267

9. D-glyceraldehyde-3-phosphate aldose-ketose-isomerase (rxn00747_c0), EC 5.3.1.1
   Glyceraldehyde3-phosphate <=> Glycerone-phosphate  (cytosol)
   Genes: MSC_0823

10. 2-Phospho-D-glycerate 2,3-phosphomutase (rxn01106_c0), EC 5.4.2.1, 5.4.2.11, 5.4.2.12
   2-Phospho-D-glycerate <=> 3-Phosphoglycerate  (cytosol)
   Genes: MSC_0825

11. alpha-D-Glucose 6-phosphate ketol-isomerase (rxn01977_c0), EC 5.1.3.15, 5.3.1.9
   D-glucose-6-phosphate <=> beta-D-Glucose 6-phosphate  (cytosol)
   Genes: MSC_0505

12. beta-D-Glucose 6-phosphate ketol-isomerase (rxn02380_c0), EC 5.3.1.9
   beta-D-Glucose 6-phosphate <=> D-fructose-6-phosphate  (cytosol)
   Genes: MSC_0505

13. D-glyceraldehyde 3-phosphate:NADP+ oxidoreductase (rxn00779_c0), EC 1.2.1.9
   H2O + NADP + Glyceraldehyde3-phosphate => NADPH + 2 H+ + 3-Phosphoglycerate  (cytosol)
   Genes: MSC_0509

14. alpha-D-Glucose 1-phosphate 1,6-phosphomutase (rxn00704_c0), EC 5.4.2.2, 5.4.2.5
   D-glucose-6-phosphate => Glucose-1-phosphate  (cytosol)